Pentose phosphate pathway - Brucella melitensis M5-90
KEGG pathway bmg00030
Organism: Brucella melitensis M5-90 (Prokaryotes > Bacteria > Alphaproteobacteria > Brucella)
Projected from a reference pathway through KEGG orthologs, so not all of it need apply to this organism.
Class: Metabolism > Carbohydrate metabolism

Pentose phosphate pathway (Pentose phosphate cycle) (module M00004, complete in this genome):
Step 1: beta-D-Glucose 6-phosphate => D-Glucono-1,5-lactone 6-phosphate. beta-D-Glucose 6-phosphate + NADP+ <=> D-Glucono-1,5-lactone 6-phosphate + NADPH + H+ (R02736, EC 1.1.1.363, 1.1.1.49). Catalysed by glucose-6-phosphate 1-dehydrogenase: BM590_B0741. Alternatively: beta-D-Glucose 6-phosphate + NAD+ <=> D-Glucono-1,5-lactone 6-phosphate + NADH + H+ (R10907, EC 1.1.1.363). Catalysed by glucose-6-phosphate 1-dehydrogenase: BM590_B0741.
Step 2: D-Glucono-1,5-lactone 6-phosphate => 6-Phospho-D-gluconate. D-Glucono-1,5-lactone 6-phosphate + H2O <=> 6-Phospho-D-gluconate (R02035, EC 3.1.1.31). Catalysed by 6-phosphogluconolactonase: BM590_B0742.
Step 3: 6-Phospho-D-gluconate => D-Ribulose 5-phosphate. 6-Phospho-D-gluconate + NADP+ <=> D-Ribulose 5-phosphate + CO2 + NADPH + H+ (R01528, EC 1.1.1.44). Catalysed by 6-phosphogluconate dehydrogenase: BM590_B0112. Alternatively: 6-Phospho-D-gluconate + NAD+ <=> D-Ribulose 5-phosphate + CO2 + NADH + H+ (R10221, EC 1.1.1.343). Catalysed by 6-phosphogluconate dehydrogenase: BM590_B0112.
Step 4: D-Ribulose 5-phosphate <=> D-Xylulose 5-phosphate (R01529, EC 5.1.3.1). Catalysed by ribulose-phosphate 3-epimerase: BM590_A0857.
Step 5: From the product of step 3: D-Ribulose 5-phosphate <=> D-Ribose 5-phosphate. D-Ribose 5-phosphate <=> D-Ribulose 5-phosphate (R01056, EC 5.3.1.6). Catalysed by ribose 5-phosphate isomerase A: BM590_A1011.
Step 6: D-Ribose 5-phosphate + D-Xylulose 5-phosphate <=> Sedoheptulose 7-phosphate + D-Glyceraldehyde 3-phosphate. Sedoheptulose 7-phosphate + D-Glyceraldehyde 3-phosphate <=> D-Ribose 5-phosphate + D-Xylulose 5-phosphate (R01641, EC 2.2.1.1). Catalysed by transketolase: BM590_A1721.
Step 7: Sedoheptulose 7-phosphate + D-Glyceraldehyde 3-phosphate <=> D-Erythrose 4-phosphate + D-Fructose 6-phosphate (R08575, EC 2.2.1.2). Catalysed by transaldolase: BM590_A1797.
Step 8: D-Erythrose 4-phosphate + D-Xylulose 5-phosphate <=> D-Fructose 6-phosphate + D-Glyceraldehyde 3-phosphate. D-Fructose 6-phosphate + D-Glyceraldehyde 3-phosphate <=> D-Erythrose 4-phosphate + D-Xylulose 5-phosphate (R01067, EC 2.2.1.1). Catalysed by transketolase: BM590_A1721.
Step 9: D-Fructose 6-phosphate <=> alpha-D-Glucose 6-phosphate. alpha-D-Glucose 6-phosphate <=> D-Fructose 6-phosphate (R13199, EC 5.3.1.9). Catalysed by glucose-6-phosphate isomerase: BM590_A0313.
Step 10: alpha-D-Glucose 6-phosphate <=> beta-D-Glucose 6-phosphate (R02739, EC 5.3.1.9). Catalysed by glucose-6-phosphate isomerase: BM590_A0313.

Entner-Doudoroff pathway, glucose-6P => glyceraldehyde-3P + pyruvate (module M00008, complete in this genome):
Step 1: beta-D-Glucose 6-phosphate => D-Glucono-1,5-lactone 6-phosphate. Reaction R02736 (BM590_B0741), as in step 1 of module M00004.
Step 2: D-Glucono-1,5-lactone 6-phosphate => 6-Phospho-D-gluconate. Reaction R02035 (BM590_B0742), as in step 2 of module M00004.
Step 3: 6-Phospho-D-gluconate => 2-Dehydro-3-deoxy-6-phospho-D-gluconate. 6-Phospho-D-gluconate <=> 2-Dehydro-3-deoxy-6-phospho-D-gluconate + H2O (R02036, EC 4.2.1.12). Catalysed by phosphogluconate dehydratase: BM590_B0743.
Step 4: 2-Dehydro-3-deoxy-6-phospho-D-gluconate <=> D-Glyceraldehyde 3-phosphate + Pyruvate (R05605, EC 4.1.2.14). Catalysed by 2-dehydro-3-deoxyphosphogluconate aldolase / (4S)-4-hydroxy-2-oxoglutarate aldolase: BM590_B0087.

Further reactions:
* D-Fructose 1,6-bisphosphate <=> D-Glyceraldehyde 3-phosphate. D-Fructose 1,6-bisphosphate <=> Glycerone phosphate + D-Glyceraldehyde 3-phosphate (R01068, EC 4.1.2.13). Catalysed by fructose-bisphosphate aldolase, class II: BM590_B0835.
* D-Ribose 5-phosphate <=> 5-Phospho-alpha-D-ribose 1-diphosphate. ATP + D-Ribose 5-phosphate <=> AMP + 5-Phospho-alpha-D-ribose 1-diphosphate (R01049, EC 2.7.6.1). Catalysed by ribose-phosphate pyrophosphokinase: BM590_A1528.
* 2-Dehydro-3-deoxy-D-gluconate => 2-Dehydro-3-deoxy-6-phospho-D-gluconate. ATP + 2-Dehydro-3-deoxy-D-gluconate <=> ADP + 2-Dehydro-3-deoxy-6-phospho-D-gluconate (R01541, EC 2.7.1.45). Catalysed by 2-dehydro-3-deoxygluconokinase: BM590_A0865.
* D-Xylulose 5-phosphate => D-Glyceraldehyde 3-phosphate. D-Xylulose 5-phosphate + Orthophosphate <=> Acetyl phosphate + D-Glyceraldehyde 3-phosphate + H2O (R01621, EC 4.1.2.9). Catalysed by xylulose-5-phosphate/fructose-6-phosphate phosphoketolase: BM590_B0355.
* D-Fructose 1,6-bisphosphate => D-Fructose 6-phosphate. D-Fructose 1,6-bisphosphate + H2O <=> D-Fructose 6-phosphate + Orthophosphate (R00762, EC 3.1.3.11). Catalysed by fructose-1,6-bisphosphatase I: BM590_B0836; fructose-1,6-bisphosphatase II / sedoheptulose-1,7-bisphosphatase: BM590_A1276.
* alpha-D-Glucose 6-phosphate <=> beta-D-Fructose 6-phosphate (R02740, EC 5.3.1.9). Catalysed by glucose-6-phosphate isomerase: BM590_A0313.
* D-Glycerate => 2-Phospho-D-glycerate. D-Glycerate + ATP <=> 2-Phospho-D-glycerate + ADP (R08572, EC 2.7.1.165). Catalysed by glycerate 2-kinase: BM590_A0382.
* D-Ribose <=> D-Ribose 5-phosphate. ATP + D-Ribose <=> ADP + D-Ribose 5-phosphate (R01051, EC 2.7.1.15). Catalysed by ribokinase: rbsK (BM590_B0005).
* alpha-D-Ribose 1-phosphate <=> D-Ribose 5-phosphate (R01057, EC 5.4.2.2). Catalysed by phosphoglucomutase: BM590_A0058.
* Deoxyribose <=> 2-Deoxy-D-ribose 5-phosphate. 2-Deoxy-D-ribose 5-phosphate + ADP <=> Deoxyribose + ATP (R02750, EC 2.7.1.15). Catalysed by ribokinase: rbsK.
* D-Ribose 1,5-bisphosphate => 5-Phospho-alpha-D-ribose 1-diphosphate. D-Ribose 1,5-bisphosphate + ATP <=> 5-Phospho-alpha-D-ribose 1-diphosphate + ADP (R06836, EC 2.7.4.23). Catalysed by ribose 1,5-bisphosphokinase: BM590_A1100.

Modules complete in this genome:
* Glucuronate degradation, glucuronate => pyruvate + glyceraldehyde-3P (M00061)
* Pentose phosphate pathway (Pentose phosphate cycle) (M00004)
* PRPP biosynthesis, ribose-5P => PRPP (M00005)
* Pentose phosphate pathway, oxidative phase, glucose-6P => ribulose-5P (M00006)
* Pentose phosphate pathway, non-oxidative phase, fructose-6P => ribose-5P (M00007)
* Entner-Doudoroff pathway, glucose-6P => glyceraldehyde-3P + pyruvate (M00008)
